Cardiolipin Biosynthesis CL(18:2(9Z,12Z)/20:2(11Z,14Z)/18:2(9Z,12Z)/20:5(5Z,8Z,11Z,14Z,17Z)) (SMP0217999)

Organism: Homo sapiens
Category: Metabolite Pathway / Metabolic

Summary
Cardiolipin (CL) is an important component of the inner mitochondrial membrane where it constitutes about 20% of the total lipid composition. It is essential for the optimal function of numerous enzymes that are involved in mitochondrial energy metabolism (Wikipedia). Cardiolipin biosynthesis occurs mainly in the mitochondria, but there also exists an alternative synthesis route for CDP-diacylglycerol that takes place in the endoplasmic reticulum. This second route may supplement this pathway. All membrane-localized enzymes are coloured dark green in the image. First, dihydroxyacetone phosphate (or glycerone phosphate) from glycolysis is used by the cytosolic enzyme glycerol-3-phosphate dehydrogenase [NAD(+)] to synthesize sn-glycerol 3-phosphate. Second, the mitochondrial outer membrane enzyme glycerol-3-phosphate acyltransferase esterifies an acyl-group to the sn-1 position of sn-glycerol 3-phosphate to form 1-acyl-sn-glycerol 3-phosphate (lysophosphatidic acid or LPA). Third, the enzyme 1-acyl-sn-glycerol-3-phosphate acyltransferase converts LPA into phosphatidic acid (PA or 1,2-diacyl-sn-glycerol 3-phosphate) by esterifying an acyl-group to the sn-2 position of the glycerol backbone. PA is then transferred to the inner mitochondrial membrane to continue cardiolipin synthesis. Fourth, magnesium-dependent phosphatidate cytidylyltransferase catalyzes the conversion of PA into CDP-diacylglycerol. Fifth, CDP-diacylglycerol--glycerol-3-phosphate 3-phosphatidyltransferase synthesizes phosphatidylglycerophosphate (PGP). Sixth, phosphatidylglycerophosphatase and protein-tyrosine phosphatase dephosphorylates PGP to form phosphatidylglycerol (PG). Last, cardiolipin synthase catalyzes the synthesis of cardiolipin by transferring a phosphatidyl group from a second CDP-diacylglycerol to PG. It requires a divalent metal cation cofactor.

References
PMID 16678169, PMID 21173190, PMID 22409430, PMID 16460752, PMID 24549054, PMID 7772607, PMID 14702039, PMID 17974005